1316411.3 (emmamglass/PATHGENN): Biosynthesis of unsaturated fatty acids
Organism: Streptococcus sp. HSISS2
11 reactions and 3 genes.
The model file names no subsystems; reactions are grouped by the subsystem or pathway that their identifiers have in BiGG, VMH, KEGG or MetaCyc, so a group may be only a fragment of its pathway.
The model names genes by KEGG entries, such as ssr:SALIVB_0390. These are probably homologs, not this organism's own genes.

reaction | equation | compartment | EC | gene rule | PMID
rxn07573_c: rxn07573 | 3-Oxostearoyl-CoA + NADPH + H+ <-> 3-Hydroxystearoyl-CoA + NADP | cytosol | 1.1.1.- | ssr:SALIVB_0390 or mro:MROS_1987 | -
rxn11714_c: rxn11714 | (5Z,8Z,11Z,14Z,17Z)-Icosapentaenoyl-CoA + H2O -> Eicosapentaenoic acid + CoA + H+ | cytosol | 3.1.2.2 | rst:ATY39_10555 | -
rxn11717_c: rxn11717 | 8,11,14-Icosatrienoyl-CoA + H2O -> 8,11,14-Icosatrienoate + CoA + H+ | cytosol | 3.1.2.2 | rst:ATY39_10555 | -
rxn25713_c: Arachidoyl-Coa Hydrolase | Icosanoyl-CoA + H2O -> Arachidic acid + CoA + H+ | cytosol | 3.1.2.2 | rst:ATY39_10555 | -
rxn33702_c: Oleoyl-CoA hydrolase | Oleoyl-CoA + H2O -> Oleate + CoA + H+ | cytosol | 3.1.2.-, 3.1.2.2 | rst:ATY39_10555 | -
rxn11713_c: rxn11713 | alpha-Linolenoyl-CoA + H2O -> Linolenate + CoA + H+ | cytosol | 3.1.2.2 | rst:ATY39_10555 | -
rxn25709_c: Stearoyl-CoA hydrolase | strcoa + H2O -> ocdca + CoA + H+ | cytosol | 3.1.2.2 | rst:ATY39_10555 | -
rxn11715_c: rxn11715 | (4Z,7Z,10Z,13Z,16Z,19Z)-Docosahexaenoyl-CoA + H2O -> Docosahexaenoic acid + CoA + H+ | cytosol | 3.1.2.2 | rst:ATY39_10555 | -
rxn37686_c: LINOLEOYL-RXN | Linoleoyl-CoA + H2O -> Linoleate + CoA + H+ | cytosol | 3.1.2.-, 3.1.2.2 | rst:ATY39_10555 | -
rxn11716_c: rxn11716 | gamma-Linolenoyl-CoA + H2O -> Gamolenic acid + CoA + H+ | cytosol | 3.1.2.2 | rst:ATY39_10555 | -
rxn33728_c: R08183 | Arachidonyl-CoA + H2O -> Arachidonate + CoA + H+ | cytosol | 3.1.2.2 | rst:ATY39_10555 | -